SRR22360833_bin.19 (ParkinsonLab/Chicken_microbiome): PWY-8017-2
Organism: an organism or community that the file does not name
5 reactions and 2 genes.

1. L-Tryptophan:2-oxoglutarate aminotransferase (rxn00483_c0), EC 2.6.1.1, 2.6.1.57, 2.6.1.27
   2-Oxoglutarate + L-Tryptophan ⇌ L-Glutamate + Indolepyruvate  (cytosol)
   Genes: k141_158687_6687_5470

2. 5-Hydroxy-L-tryptophan:2-oxoglutarate aminotransferase (rxn01947_c0), EC 2.6.1.1, 2.6.1.57, 2.6.1.27
   2-Oxoglutarate + 5-Hydroxy-L-tryptophan ⇌ L-Glutamate + 5-Hydroxyindolepyruvate  (cytosol)
   Genes: k141_158687_6687_5470

3. 3-(aryl)acrylate reductase (rxn40746_c0), EC 1.3.8.15
   (E)-Cinnamate + ETF-Reduced → H+ + ETF-Oxidized + Phenylpropanoate  (cytosol)
   Genes: k141_54609_370_1449

4. 3-(aryl)acrylate reductase (rxn45361_c0), EC 1.3.8.15
   ETF-Reduced + (2E)-3-(1H-indol-3-yl)prop-2-enoate → H+ + ETF-Oxidized + 3-(1H-indol-3-yl)propanoate  (cytosol)
   Genes: k141_54609_370_1449

5. 3-(aryl)acrylate reductase (rxn46031_c0), EC 1.3.8.15
   4-Coumarate + ETF-Reduced → H+ + ETF-Oxidized + Phloretate  (cytosol)
   Genes: k141_54609_370_1449